filtered-Reactions.tbl (DriesClose/Validation-PaRMMoSaHN): methylaspartate cycle
Organism: an organism or community that the file does not name
21 reactions and 8 genes.

reaction | equation | compartment | EC | gene rule | PMID
rxn00799_c0: (S)-malate hydro-lyase (fumarate-forming) | L-Malate <-> H2O + Fumarate | cytosol | 4.2.1.2 | HFBJIN_12180 or HFBJIN_16740 or HFBJIN_16900 | -
rxn08527_c0: fumarate reductase | Fumarate + Menaquinol 8 -> Succinate + Menaquinone 8 | cytosol | 1.3.5.1 | HFBJIN_04425 or HFBJIN_04430 | -
rxn09272_c0: fumarate reductase complex (i.e. FRD, involved in anaerobic respiration, repressed in aerobic respiration) | Succinate + Ubiquinone-8 -> Fumarate + Ubiquinol-8 | cytosol | 1.3.5.1 | HFBJIN_04425 or HFBJIN_04430 | -
rxn08528_c0: fumarate reductase | Fumarate + 2-Demethylmenaquinol 8 -> Succinate + 2-Demethylmenaquinone 8 | cytosol | 1.3.5.1 | HFBJIN_04425 or HFBJIN_04430 | -
rxn09417_c0: Succinic dehydrogenase | Succinate + Ubiquinone-6 -> Fumarate + Ubiquinol-6 | cytosol | 1.3.5.1 | HFBJIN_04425 or HFBJIN_04430 | -
rxn13706_c0: succinate dehydrogenase (menaquinol 7:0 proton) | Fumarate [cytosol] + mql7 [extracellular space] <-> Succinate [cytosol] + Menaquinone 7 [extracellular space] | several | 1.3.5.1 | HFBJIN_04425 or HFBJIN_04430 | -
rxn13707_c0: succinate dehydrogenase (methylmenaquinol 7: 0proton) | Fumarate [cytosol] + methymenaquinol 7 [extracellular space] -> Succinate [cytosol] + methylmenaquinone 7 [extracellular space] | several | 1.3.5.1 | HFBJIN_04425 or HFBJIN_04430 | -
rxn00973_c0: citrate hydroxymutase | Citrate <-> Isocitrate | cytosol | 4.2.1.3, 4.2.1.4 | HFBJIN_00395 or HFBJIN_01265 | -
rxn00198_c0: Isocitrate:NADP+ oxidoreductase (decarboxylating) | NADP + Isocitrate -> CO2 + 2-Oxoglutarate + NADPH | cytosol | 1.1.1.42 | HFBJIN_21360 | -
rxn01387_c0: Isocitrate:NADP+ oxidoreductase (decarboxylating) | NADP + Isocitrate <-> H+ + NADPH + Oxalosuccinate | cytosol | 1.1.1.42 | HFBJIN_21360 | -
rxn00199_c0: oxalosuccinate carboxy-lyase (2-oxoglutarate-forming) | H+ + Oxalosuccinate -> CO2 + 2-Oxoglutarate | cytosol | 1.1.1.42 | HFBJIN_21360 | -
rxn15278_c0: Isocitrate:NADP+ oxidoreductase | NADP + D-threo-Isocitric acid <-> H+ + NADPH + Oxalosuccinate | cytosol | 1.1.1.42 | HFBJIN_21360 | -
rxn15279_c0: Isocitrate:NADP+ oxidoreductase | NADP + D-erythro-Isocitric acid <-> H+ + NADPH + Oxalosuccinate | cytosol | 1.1.1.42 | HFBJIN_21360 | -
rxn01388_c0: isocitrate hydro-lyase (cis-aconitate-forming) | Isocitrate <-> H2O + cis-Aconitate | cytosol | 4.2.1.3, 4.2.1.4 | HFBJIN_00395 or HFBJIN_01265 | -
rxn00974_c0: citrate hydro-lyase (cis-aconitate-forming) | Citrate <-> H2O + cis-Aconitate | cytosol | 4.2.1.3, 4.2.1.4 | HFBJIN_00395 or HFBJIN_01265 | -
rxn15280_c0: isocitrate hydro-lyase (cis-aconitate-forming) | D-threo-Isocitric acid <-> H2O + cis-Aconitate | cytosol | 4.2.1.3, 4.2.1.4 | HFBJIN_00395 or HFBJIN_01265 | -
rxn15281_c0: isocitrate hydro-lyase (cis-aconitate-forming) | D-erythro-Isocitric acid <-> H2O + cis-Aconitate | cytosol | 4.2.1.3, 4.2.1.4 | HFBJIN_00395 or HFBJIN_01265 | -
rxn15171_c0: citrate hydroxymutase | Citrate <-> D-threo-Isocitric acid | cytosol | 4.2.1.3, 4.2.1.4 | HFBJIN_00395 or HFBJIN_01265 | -
rxn15022_c0: Isocitrate:NADP+ oxidoreductase (decarboxylating) | NADP + D-threo-Isocitric acid -> CO2 + 2-Oxoglutarate + NADPH | cytosol | 1.1.1.42 | HFBJIN_21360 | -
rxn15172_c0: citrate hydroxymutase | Citrate <-> D-erythro-Isocitric acid | cytosol | 4.2.1.3, 4.2.1.4 | HFBJIN_00395 or HFBJIN_01265 | -
rxn15023_c0: Isocitrate:NADP+ oxidoreductase (decarboxylating) | NADP + D-erythro-Isocitric acid -> CO2 + 2-Oxoglutarate + NADPH | cytosol | 1.1.1.42 | HFBJIN_21360 | -